Selenocompound metabolism in Asticcacaulis excentricus (strain ATCC 15261 / DSM 4724 / VKM B-1370 / CB 48)
Subsystem of Path2Models BMID000000141197, a genome-scale metabolic model of Asticcacaulis excentricus (strain ATCC 15261 / DSM 4724 / VKM B-1370 / CB 48). It holds 11 reactions and 14 genes.
The model assigns no subsystems; reactions are grouped by the KEGG pathway of their KEGG reaction, so a group may be only a fragment of its pathway. Arrows are two-way because the pipeline did not curate directions.

reaction | equation | compartment | EC | gene rule | PMID
MNXR15372_i: Hydrogen selenide:NADP+ oxidoreductase | 2 H(+) + 3 H2O + 3 NADP(+) + hydrogen selenide <-> 5 H(+) + selenous acid + 3 NADPH | intracellular | 1.8.1.2, 1.8.1.9 | Astex_0678 or Astex_2336 | -
MNXR61124_i: R09367 | H(+) + selenous acid + 4 glutathione <-> glutathione disulfide(2-) + 3 H2O + selenodiglutathione(2-) | intracellular | - | - | -
MNXR57189_i: L-selenocysteine selenide-lyase (L-alanine-forming) | H(+) + L-alanine zwitterion + an oxidized electron acceptor + hydrogen selenide <-> AH2 + L-selenocysteine zwitterion | intracellular | 4.4.1.16 | Astex_2765 or MetaCyc_GJ7A_2807_MONOMER | -
MNXR15849_i: O-phosphorylhomoserine:selenocysteine Se-(3-amino-3-carboxypropyl)transferase | H(+) + O-phosphonato-L-homoserine(2-) + L-selenocysteine zwitterion <-> H(+) + L-selenocystathionine + phosphate | intracellular | 2.5.1.-, 2.5.1.48 | Astex_1167 | -
MNXR11613_i: O4-succinyl-L-homoserine:L-selenocysteine Se-(3-amino-3-carboxypropyl)transferase | H(+) + L-selenocystathionine + succinate(2-) <-> L-selenocysteine zwitterion + O-succinyl-L-homoserinate(1-) | intracellular | 2.5.1.48 | Astex_1167 | -
MNXR15847_i: Selenocystathionine L-homocysteine-lyase (deaminating) | 2 H(+) + NH4(+) + pyruvate + selenohomocysteine <-> 2 H(+) + L-selenocystathionine + H2O | intracellular | 4.4.1.8 | Astex_1656 or MetaCyc_GJ7A_1678_MONOMER | -
MNXR55908_i: ATP:selenate adenylyltransferase | 2 H(+) + selenic acid + ATP <-> 2 H(+) + diphosphate(3-) + adenosine 5'-phosphoselenate | intracellular | 2.7.7.4 | Astex_2287 or Astex_2288 or MetaCyc_GJ7A_2315_MONOMER | -
MNXR59708_i: Selenomethionine:tRNAMet ligase (AMP-forming) | diphosphate(3-) + AMP + Sem-tRNA(Met) <-> L-selenomethionine + ATP + tRNA(Met) | intracellular | 6.1.1.10 | Astex_2732 | -
MNXR61122_i: 5-methyltetrahydropteroyltri-L-glutamate:L-selenohomocysteine Se-methyltransferase | 5 H(+) + L-selenomethionine + tetrahydropteroyltri-L-glutamate(4-) <-> 5 H(+) + selenohomocysteine + 5-methyltetrahydropteroyltri-L-glutamate(4-) | intracellular | 2.1.1.13, 2.1.1.14 | Astex_0637 or Astex_1859 or Astex_1863 | -
MNXR61123_i: Se-methyl-L-selenocysteine methaneselenol-lyase (deaminating; pyruvate-forming) | H2O + Se-methyl-L-selenocysteine zwitterion <-> NH4(+) + pyruvate + methylselenol | intracellular | 4.4.1.16 | Astex_2765 | -
MNXR61128_i: methaneselenol:NADP+ oxidoreductase | 2 H2O + 2 NADP(+) + methylselenol <-> 2 H(+) + Methylselenic acid + 2 NADPH | intracellular | 1.8.1.9 | Astex_0678 or Astex_2336 | -